Pantothenate and CoA biosynthesis in an organism or community that the file does not name
Subsystem of 1496.2355.PATRIC.KEGGprot.bhi (csbl/cdifficile_diet_interactions), a genome-scale metabolic model of an organism or community that the file does not name. It holds 13 reactions and 13 genes.
The model file names no subsystems; reactions are grouped by the subsystem or pathway that their identifiers have in BiGG, VMH, KEGG or MetaCyc, so a group may be only a fragment of its pathway.
Identifiers like cdc:CD196_3346 are KEGG genes, often of other species, which seem to stand in for this genome's matching genes.

1. ATP:pantothenate 4'-phosphotransferase (rxn02128_c), EC 2.7.1.33, 2.7.1.34
   Pantetheine + ATP <=> Phosphopantetheine + ADP + H+  (cytosol)
   Genes: cdc:CD196_3346

2. Pantetheine-Phosphate Adenylyltransferase (rxn32643_c), EC 2.7.7.3
   ATP + Phosphopantetheine => Dephospho-CoA + PPi  (cytosol)
   Genes: cdf:CD630_25580

3. Dephospho-Coa Kinase (rxn33067_c), EC 2.7.1.24
   ATP + Dephospho-CoA => ADP + CoA + H+  (cytosol)
   Genes: svi:Svir_25920 or cdf:CD630_11290

4. ATP:pantothenate 4'-phosphotransferase (rxn12510_c), EC 2.7.1.33
   PAN + ATP <=> 4-phosphopantothenate + ADP + H+  (cytosol)
   Genes: cdc:CD196_3346

5. (R)-4'-Phosphopantothenate:L-Cysteine Ligase (rxn09177_c), EC 6.3.2.5
   4-phosphopantothenate + CTP + L-Cysteine => PPi + CMP + 2 H+ + (R)-4'-Phosphopantothenoyl-L-cysteine  (cytosol)
   Genes: gac:GACE_1883 or cdf:CD630_25870

6. ATP:pantothenate 4'-phosphotransferase (rxn03047_c), EC 2.7.1.33
   N-Pantothenoylcysteine + ATP <=> (R)-4'-Phosphopantothenoyl-L-cysteine + ADP + H+  (cytosol)
   Genes: cdc:CD196_3346

7. N-[(R)-4'-Phosphopantothenoyl]-L-cysteine carboxy-lyase (rxn02341_c), EC 4.1.1.36
   (R)-4'-Phosphopantothenoyl-L-cysteine + H+ => CO2 + Phosphopantetheine  (cytosol)
   Genes: gac:GACE_1883 or cdf:CD630_25870

8. CoA:apo-[acyl-carrier-protein] pantetheinephosphotransferase (rxn06023_c), EC 2.7.8.-, 2.7.8.7
   apo-ACP + CoA <=> Adenosine 3-5-bisphosphate + ACP  (cytosol)
   Genes: cdc:CD196_3256 or ahg:AHOG_18560

9. (R)-Pantoate:NADP+ 2-oxidoreductase (rxn37906_c), EC 1.1.1.169
   Pantoate + NADP <=> NADPH + H+ + 2-Dehydropantoate  (cytosol)
   Genes: cdf:CD630_01880

10. 3-CH3-2-OXOBUTANOATE-OH-CH3-XFER-RXN (rxn30578_c), EC 2.1.2.11
   3-Methyl-2-oxobutanoate + H2O + 5-10-Methylenetetrahydrofolate <=> 2-Dehydropantoate + Tetrahydrofolate  (cytosol)
   Genes: cdf:CD630_15130

11. Acetolactate Synthase (rxn33164_c), EC 2.2.1.6
   2 Pyruvate + H+ => CO2 + ALCTT  (cytosol)
   Genes: cdf:CD630_15660

12. 2,3-Dihydroxy-3-Methylbutanoate:Nadp+ Oxidoreductase (Isomerizing) (rxn33637_c), EC 1.1.1.86
   ALCTT + NADPH + H+ <=> 2,3-Dihydroxy-isovalerate + NADP  (cytosol)
   Genes: cdc:CD196_1436

13. 2,3-Dihydroxy-3-methylbutanoate hydro-lyase (rxn32553_c), EC 4.2.1.9
   2,3-Dihydroxy-isovalerate => H2O + 3-Methyl-2-oxobutanoate  (cytosol)
   Genes: cdf:CD630_20140

Genes: cdf:CD630_15130, cdc:CD196_3346, cdf:CD630_25580, cdc:CD196_1436, cdf:CD630_20140, cdc:CD196_3256, ahg:AHOG_18560, cdf:CD630_01880, svi:Svir_25920, cdf:CD630_11290, gac:GACE_1883, cdf:CD630_25870, cdf:CD630_15660